One subsystem of Path2Models BMID000000140841, a genome-scale metabolic model of Macrococcus caseolyticus (strain JCSC5402): 3 reactions and 8 genes.
The model assigns no subsystems; reactions are grouped by the KEGG pathway of their KEGG reaction, so a group may be only a fragment of its pathway. Arrows are two-way because the pipeline did not curate directions.

- H(+) + 2 pyruvate <=> CO(2) + 2-acetyllactate in the intracellular. pyruvate:pyruvate acetaldehydetransferase (decarboxylating) (EC 2.2.1.6, 4.1.3.18), encoded by MCCL_0010 or MCCL_0859 or MetaCyc_GI03_10_MONOMER or MetaCyc_GI03_871_MONOMER. KEGG R00006, R00226.
- H(+) + 2-acetyllactate <=> CO(2) + (R)-acetoin in the intracellular. 2-Acetolactate carboxy-lyase (EC 4.1.1.5), encoded by MCCL_0011 or MetaCyc_GI03_11_MONOMER. KEGG R02947, R02948.
- CoA + itaconate(2-) + ATP <=> itaconyl-CoA(5-) + ADP + phosphate in the intracellular. Itaconate:CoA ligase (ADP-forming) (EC 6.2.1.5), encoded by MCCL_0831 or MCCL_0832. KEGG R02404.

Genes: MCCL_0010, MCCL_0859, MetaCyc_GI03_10_MONOMER, MetaCyc_GI03_871_MONOMER, MCCL_0011, MetaCyc_GI03_11_MONOMER, MCCL_0831, MCCL_0832

Subsystem: C5-Branched dibasic acid metabolism